Plant polysaccharide degradation in Enterococcus faecium E6012
Subsystem of AGORA2 Enterococcus faecium E6012, a genome-scale metabolic model of Enterococcus faecium E6012, version 2.01. It holds 7 reactions and 3 genes.

1. arabinotriose arabinosidase (ARABASE3e), EC 3.2.1.55
   Arabinotriose + 2 H2O → 3 L-arabinose  (extracellular space)
   Genes: OMA_RS18145 or OMA_RS18120

2. a-galactosidase (melibiose) (GALS3), EC 3.2.1.22
   H2O + Melibiose → D-Galactose + D-glucose  (cytosol)
   Genes: OMA_RS11855

3. a-galactosidase (stachyose) (STYSGH), EC 3.2.1.22
   H2O + Stachyose ⇌ D-Galactose + Raffinose  (cytosol)
   Genes: OMA_RS11855

4. Raffinose galactohydrolase (RAFGH), EC 3.2.1.22
   H2O + Raffinose → D-Galactose + Sucrose  (cytosol)
   Genes: OMA_RS11855

5. Beta-2-1 fructan degradation, extracellular (KESTOASEe), EC 3.2.1.65
   2 H2O + Kestose (2 fru, 1 glc inulin-type fructo-oligosaccharide) → 2 D-Fructose + D-glucose  (extracellular space)

6. Beta-2-1 fructan degradation, extracellular (KESTOPTASEe), EC 3.2.1.65
   4 H2O + Kestopentaose (4 fru, 1 glc inulin-type fructo-oligosaccharide) → 4 D-Fructose + D-glucose  (extracellular space)

7. Beta-2-1 fructan degradation, extracellular (KESTOTTRASEe), EC 3.2.1.65
   3 H2O + Kestotetraose (3 fru, 1 glc inulin-type fructo-oligosaccharide) → 3 D-Fructose + D-glucose  (extracellular space)